One subsystem of newOryzae (nachonase/corOryzae), a genome-scale metabolic model of an organism or community that the file does not name: 3 reactions and 7 genes.

reaction | equation | compartment | EC | gene rule | PMID
Pyruvate dehydrogenase complex | CoA + nad(+) + pyruvate => acetyl-coa + co2 + nadh | mitochondria | 1.2.4.1, 2.3.1.12, 1.8.1.4 | OAory_01064060 or (OAory_01080780 and OAory_01064060) or (OAory_01080780 and OAory_01072720 and OAory_01010240 and OAory_01001830 and OAory_01091400) | -
Glucose-6-phosphatase | alpha-d-glucose 6-phosphate + h2o <=> alpha-d-glucose + phosphate | cytosol | 3.1.3.9 | OAory_01066990 | -
Glucose-6-phosphatase | beta-d-glucose 6-phosphate + h2o <=> beta-d-glucose + phosphate | cytosol | 3.1.3.9 | OAory_01066990 | -

Genes: OAory_01064060, OAory_01080780, OAory_01072720, OAory_01010240, OAory_01001830, OAory_01091400, OAory_01066990

Subsystem: Glycolysis/gluconeogenesis